One subsystem of blankName (saracardoso/Metabolic_Models), a genome-scale metabolic model of Homo sapiens: 15 reactions and 45 genes.

1. MAR04658, EC 2.1.2.5
   5-formiminotetrahydrofolate + glutamate → H+ + N-formimino-L-glutamate + THF  (cytosol)
   Genes: FTCD
   Evidence: PMID 10773664, 13672973, 14697341, 15272307, 7050870, 9677387
   KEGG R02287; MetaNetX MNXR100281 Closed in the default model.

2. Formation of homocarnosine, EC 6.3.2.11
   4-aminobutyrate + ATP + histidine → AMP + H+ + homocarnosine + PPi  (cytosol)
   Genes: CARNS1
   Evidence: PMID 448355, 487087
   KEGG R01991; MetaNetX MNXR105344

3. Hydrolysis of homocarnosine, EC 3.4.13.18, 3.4.13.20
   H2O + homocarnosine → 4-aminobutyrate + histidine  (cytosol)
   Genes: CNDP2 or CNDP1
   Evidence: PMID 2334521, 4026801
   KEGG R01992; MetaNetX MNXR95133

4. MAR04428, EC 4.1.1.22, 4.1.1.28
   H+ + histidine → CO2 + histamine  (cytosol)
   Genes: DDC or HDC
   Evidence: PMID 11513473, 6778871
   KEGG R01167; MetaNetX MNXR100581

5. MAR04429, EC 2.1.1.8
   histamine + SAM → H+ + N-methylhistamine + SAH  (cytosol)
   Genes: HNMT
   Rhea 19302, 19301; KEGG R02155; MetaNetX MNXR104271

6. MAR04430, EC 1.4.3.4
   H2O + N-methylhistamine + O2 → H+ + H2O2 + methylimidazole-acetaldehyde + NH3  (cytosol)
   Genes: AOC1 or MAOB or AOC3 or AOC2 or MAOA
   KEGG R04674; MetaNetX MNXR101554, MNXR109037

7. MAR04431, EC 1.2.1.5
   H2O + methylimidazole-acetaldehyde + NAD+ → 2 H+ + methylimidazoleacetic acid + NADH  (cytosol)
   Genes: ALDH3B1 or ALDH3A1 or ALDH3B2 or ALDH1A3
   KEGG R04996; MetaNetX MNXR101326, MNXR109276

8. MAR08783, EC 1.4.3.6, 1.4.3.21, 1.4.3.22
   H2O + histamine + O2 → H+ + H2O2 + imidazole-4-acetaldehyde + NH3  (cytosol)
   Genes: AOC1 or AOC3 or AOC2
   KEGG R02150; MetaNetX MNXR95850

9. MAR08784, EC 1.2.1.3
   H2O + imidazole-4-acetaldehyde + NAD+ → 2 H+ + imidazole-4-acetate + NADH  (cytosol)
   Genes: ALDH3A2 or ALDH2 or ALDH1B1 or ALDH9A1 or ALDH7A1
   Rhea 31060, 31059; KEGG R04065; MetaNetX MNXR95745

10. MAR04437, EC 4.3.1.3
   histidine → H+ + NH3 + urocanate  (cytosol)
   Genes: HAL
   Evidence: PMID 9432011
   Rhea 21233, 21232; KEGG R01168; MetaNetX MNXR100639

11. MAR04712, EC 4.2.1.49
   H2O + urocanate → 4-imidazolone-5-propanoate  (cytosol)
   Genes: UROC1
   Evidence: PMID 14702039
   KEGG R02914; MetaNetX MNXR105150 Closed in the default model.

12. MAR04660, EC 3.5.2.7
   4-imidazolone-5-propanoate + H2O → H+ + N-formimino-L-glutamate  (cytosol)
   Genes: AMDHD1
   Evidence: PMID 13739526, 13914653
   KEGG R02288; MetaNetX MNXR100896 Closed in the default model.

13. Formation of Methyl-Histidine, EC 2.1.1.-
   histidine + SAM ⇌ H+ + SAH + 3-Methylhistidine  (cytosol)
   Evidence: PMID 21962087

14. MAR05338, EC 2.3.1.199
   acetyl-CoA + S-[2-carboxy-1-(1H-imidazol-4-yl)ethyl]-L-cysteine → CoA + H+ + N-acetyl-S-[2-carboxy-1-(1H-imidazol-4-yl)ethyl]-L-cysteine  (cytosol)
   Genes: ELOVL5 or ELOVL1 or ELOVL4 or ELOVL3 or ELOVL7 or ELOVL6 or ELOVL2
   Evidence: PMID 8898873, 11669511
   MetaNetX MNXR103988 Closed in the default model.

15. MAR05339, EC 3.5.1.-
   H2O + N-acetyl-S-[2-carboxy-1-(1H-imidazol-4-yl)ethyl]-L-cysteine → acetate + S-[2-carboxy-1-(1H-imidazol-4-yl)ethyl]-L-cysteine  (cytosol)
   Genes: SIRT2 or SIRT6 or ACER3 or SIRT1 or SIRT5 or OARD1 or ACY3 or MACROD1 or NAAA or SIRT3 or NTAQ1 or NTAN1 or MACROD2 or SIRT7
   Evidence: PMID 11669511, 8898873 Closed in the default model.

Genes: CARNS1, CNDP2, CNDP1, DDC, HDC, HNMT, AOC1, MAOB, AOC3, AOC2, MAOA, ALDH3B1, ALDH3A1, ALDH3B2, ALDH1A3, HAL, FTCD, AMDHD1, UROC1, ELOVL5, ELOVL1, ELOVL4, ELOVL3, ELOVL7, ELOVL6, ELOVL2, SIRT2, SIRT6, ACER3, SIRT1, SIRT5, OARD1, ACY3, MACROD1, NAAA, SIRT3, NTAQ1, NTAN1, MACROD2, SIRT7, ALDH3A2, ALDH2, ALDH1B1, ALDH9A1, ALDH7A1

Subsystem: Histidine metabolism